PWY-8086-GS in an organism or community that the file does not name
Subsystem of GCA_025147485.1 (dienerlab/2026_strain_course), a genome-scale metabolic model of an organism or community that the file does not name. It holds 14 reactions and 12 genes.

- NAD + L-Malate <=> H+ + NADH + Oxaloacetate in the cytosol. (S)-malate:NAD+ oxidoreductase (EC 1.1.1.37), encoded by CP102263_1_258.
- L-methylmalonyl-CoA <=> Succinyl-CoA in the cytosol. (R)-Methylmalonyl-CoA CoA-carbonylmutase (EC 5.4.99.2), encoded by CP102263_1_3758.
- Succinate + Propionyl-CoA <=> Succinyl-CoA + Propionate in the cytosol. Propanoyl-CoA: succinate CoA-transferase (EC 2.8.3.27), encoded by CP102263_1_922.
- L-Malate <=> H2O + Fumarate in the cytosol. (S)-malate hydro-lyase (fumarate-forming) (EC 4.2.1.2), encoded by CP102263_1_1437.
- Fumarate + Menaquinol 8 => Succinate + Menaquinone 8 in the cytosol. fumarate reductase (EC 1.3.5.1), encoded by CP102263_1_833 or CP102263_1_940.
- Succinate + Ubiquinone-8 => Fumarate + Ubiquinol-8 in the cytosol. fumarate reductase complex (i.e. FRD, involved in anaerobic respiration, repressed in aerobic respiration) (EC 1.3.5.1), encoded by CP102263_1_833 or CP102263_1_940.
- Fumarate + 2-Demethylmenaquinol 8 => Succinate + 2-Demethylmenaquinone 8 in the cytosol. fumarate reductase (EC 1.3.5.1), encoded by CP102263_1_833 or CP102263_1_940.
- Succinate + Ubiquinone-6 => Fumarate + Ubiquinol-6 in the cytosol. Succinic dehydrogenase (EC 1.3.5.1), encoded by CP102263_1_833 or CP102263_1_940.
- Fumarate + Menaquinol6 => Succinate + Menaquinone6 in the cytosol. fumarate reductase (EC 1.3.5.1), encoded by CP102263_1_833 or CP102263_1_940.
- Fumarate [cytosol] + mql7 [extracellular space] <=> Succinate [cytosol] + Menaquinone 7 [extracellular space]. succinate dehydrogenase (menaquinol 7:0 proton) (EC 1.3.5.1), encoded by CP102263_1_833 or CP102263_1_940.
- Fumarate [cytosol] + methymenaquinol 7 [extracellular space] => Succinate [cytosol] + methylmenaquinone 7 [extracellular space]. succinate dehydrogenase (methylmenaquinol 7: 0proton) (EC 1.3.5.1), encoded by CP102263_1_833 or CP102263_1_940.
- L-methylmalonyl-CoA <=> D-methylmalonyl-CoA in the cytosol. Methylmalonyl-CoA epimerase (EC 5.1.99.1), no gene assigned.
- NAD + 3-(3,5-Diiodo-4-hydroxyphenyl)lactate <=> H+ + NADH + 3,5-Diiodo-4-hydroxyphenylpyruvate in the cytosol. 3-(3,5-Diiodo-4-hydroxyphenyl)lactate:NAD+ oxidoreductase (EC 1.1.1.37), encoded by CP102263_1_258.
- H+ + L-methylmalonyl-CoA => CO2 + Propionyl-CoA in the cytosol. methylmalonyl-CoA carboxy-lyase (EC 4.1.1.9), encoded by ((CP102263_1_1968 or CP102263_1_2145) and (CP102263_1_2148 or CP102263_1_2678)) or CP102263_1_1117 or CP102263_1_758.

Genes: CP102263_1_258, CP102263_1_3758, CP102263_1_1437, CP102263_1_833, CP102263_1_940, CP102263_1_922, CP102263_1_1968, CP102263_1_2145, CP102263_1_2148, CP102263_1_2678, CP102263_1_1117, CP102263_1_758